blankName (saracardoso/Metabolic_Models): Prostaglandin biosynthesis
Organism: Homo sapiens
61 reactions and 39 genes.

- arachidonate + 2 O2 -> prostaglandin G2 in the endoplasmic reticulum. MAR01305 (EC 1.14.99.1), encoded by PTGS2 or PTGS1. PMID 4521806, 4776443. Closed in the default model.
- 2 H+ + prostaglandin G2 -> H2O + prostaglandin H2 in the endoplasmic reticulum. MAR01307 (EC 1.14.99.1), encoded by PTGS2 or PTGS1. PMID 4514999. Closed in the default model.
- prostaglandin H2 -> prostaglandin I2 in the endoplasmic reticulum. MAR01308 (EC 5.3.99.4), encoded by PTGIS. PMID 15115769. Closed in the default model.
- prostaglandin H2 -> thromboxane A2 in the endoplasmic reticulum. MAR01313 (EC 5.3.99.5), encoded by TBXAS1. PMID 7925341, 11465543.
- H2O + thromboxane A2 -> thromboxane B2 in the endoplasmic reticulum. MAR01315, no gene assigned. Closed in the default model.
- 6-oxo-prostaglandin F1alpha -> H2O + prostaglandin I2 in the endoplasmic reticulum. MAR01310, no gene assigned. PMID 10534257. Closed in the default model.
- 11-dehydro-thromboxane B2 + H+ + NADH <-> NAD+ + thromboxane B2 in the cytosol. NAD Dependent 11-Hydroxythromboxane B2 Dehydrogenase, no gene assigned.
- 6-oxo-prostaglandin E1 + H+ + NADH <-> 6-oxo-prostaglandin F1alpha + NAD+ in the cytosol. MAR01319, no gene assigned.
- 6-oxo-prostaglandin F1alpha -> H2O + prostaglandin I2 in the cytosol. MAR01318, no gene assigned. Closed in the default model.
- 6-oxo-prostaglandin F1alpha + 2 H+ + 2 NADH <-> H2O + 2 NAD+ + prostaglandin F1alpha in the cytosol. MAR01320, no gene assigned.
- H2O + prostaglandin A2 -> prostaglandin E2 in the cytosol. MAR01321 (EC 4.2.1.-), encoded by RPP14 or SCARF2. PMID 10200320, 234423. Closed in the default model.
- H2O + prostaglandin B2 <-> prostaglandin E2 in the cytosol. MAR01324, no gene assigned. PMID 11447235.
- H2O + prostaglandin-PGE2-glyceryl ester <-> glycerol + H+ + prostaglandin E2 in the cytosol. MAR01341 (EC 3.1.-.-), no gene assigned. PMID 11447235.
- H2O + prostaglandin-PGE2-1-glyceryl ester <-> glycerol + H+ + prostaglandin E2 in the cytosol. MAR01342 (EC 3.1.-.-), no gene assigned. PMID 11447235.
- H2O + prostaglandin-PGE2-3-glyceryl ester <-> glycerol + H+ + prostaglandin E2 in the cytosol. MAR01343 (EC 3.1.-.-), no gene assigned. PMID 11447235.
- 2-arachidonoylglycerol + H2O <-> arachidonate + glycerol + H+ in the cytosol. MAR01347 (EC 3.5.1.99), encoded by FAAH. PMID 12023533, 11585048.
- arachidonate + ethanolamine -> anandamide + H2O in the cytosol. MAR01346 (EC 3.5.1.99), encoded by FAAH. PMID 11585048, 12023533, 12060782, 11585048.
- arachidonate + O2- -> 12-peroxy-(5Z,8Z,10E,14Z)-eicosatetraenoate + H+ in the cytosol. MAR01364, no gene assigned. PMID 2123555. Closed in the default model.
- 12-peroxy-(5Z,8Z,10E,14Z)-eicosatetraenoate + ascorbate + O2 -> 11,15-cyclo-12,14-cycloperoxy-8-hydroperoxy-(5Z,9E)-eicosadienoate + monodehydroascorbate in the cytosol. MAR01365, no gene assigned. PMID 2123555.
- 11,15-cyclo-12,14-cycloperoxy-8-hydroperoxy-(5Z,9E)-eicosadienoate + 4 H+ <-> 11,15-cyclo-8,12,14-trihydroxy-(5Z,9E)-eicosadienoic acid + H2O in the cytosol. MAR01366, no gene assigned. PMID 2123555.
- prostaglandin A2 -> prostaglandin C2 in the cytosol. MAR01322 (EC 5.3.-.-), no gene assigned. PMID 234423. Closed in the default model.
- prostaglandin B2 -> prostaglandin C2 in the cytosol. MAR01323 (EC 5.3.3.9), no gene assigned. PMID 234423. Closed in the default model.
- 15-keto-prostaglandin F2alpha + H+ + NADH <-> NAD+ + prostaglandin F2alpha in the cytosol. MAR01328, no gene assigned.
- NAD+ + prostaglandin F2alpha -> H+ + NADH + prostaglandin H2 in the cytosol. MAR01325 (EC 1.1.1.188), encoded by AKR1C3.
- prostaglandin H2 -> prostaglandin E2 in the cytosol. MAR01312 (EC 5.3.99.3), encoded by PTGES3 or PTGES2 or PTGES. PMID 10922363. Closed in the default model.
- prostaglandin H2 -> prostaglandin D2 in the cytosol. MAR01330 (EC 5.3.99.2), encoded by PTGDS or HPGDS. Closed in the default model.
- H+ + NADPH + prostaglandin D2 <-> NADP+ + prostaglandin F2alpha in the cytosol. MAR01329 (EC 1.1.1.188), encoded by AKR1C3.
- NADP+ + prostaglandin F2alpha -> H+ + NADPH + prostaglandin H2 in the cytosol. MAR01326 (EC 1.1.1.188), encoded by AKR1C3. PMID 12543809, 7948008.
- 12(S)-HHT + H+ + malonic-dialdehyde <-> prostaglandin H2 in the cytosol. MAR01339 (EC 5.3.99.5), encoded by TBXAS1. PMID 6812567, 6440597, 11097184, 6440597.
- NADP+ + prostaglandin F2alpha -> H+ + NADPH + prostaglandin E2 in the cytosol. MAR01327 (EC 1.1.1.184, 1.1.1.189), encoded by DHRS4 or CBR1 or CBR3 or AKR1C3.
- 15-dehydro-prostaglandin D2 + H+ + NADPH <-> NADP+ + prostaglandin D2 in the cytosol. MAR01336, no gene assigned.
- 15-deoxy-delta-12,14-PGD2 + H2O <-> prostaglandin D2 in the cytosol. MAR01338, no gene assigned.
- 9-deoxy-delta12-PGD2 + H2O <-> 2 H+ + prostaglandin D2 in the cytosol. MAR01383, no gene assigned. PMID 9755286.
- H2O + prostaglandin J2 <-> prostaglandin D2 in the endoplasmic reticulum. MAR01333, no gene assigned. PMID 9755286, 10200320, 10200320, 11786541, 8521498, 8521498, 11786541.
- 15-deoxy-PGD2 + H2O -> prostaglandin D2 in the cytosol. MAR01334, no gene assigned. PMID 8521498, 11786541. Closed in the default model.
- delta-12-prostaglandin J2 + H2O -> prostaglandin D2 in the endoplasmic reticulum. MAR01335, no gene assigned. PMID 9755286. Closed in the default model.
- 13,14-dihydro-15-keto-PGD2 <-> 15-dehydro-prostaglandin D2 + 2 H+ in the cytosol. MAR01337, no gene assigned.
- 15-oxo-prostaglandin E2-glyceryl ester + H+ + NADPH <-> NADP+ + prostaglandin-PGE2-glyceryl ester in the cytosol. MAR01344 (EC 1.1.1.141), encoded by HPGD.
- H2O + prostaglandin-PGB2-glyceryl ester <-> prostaglandin-PGE2-glyceryl ester in the cytosol. MAR01345, no gene assigned. PMID 11447235.
- 2-arachidonoylglycerol + O2 -> 12-hydroperoxyeicosatetraenoate-glyceryl-ester in the cytosol. MAR01350 (EC 1.14.99.1), encoded by PTGS2 or PTGS1. PMID 12244105.
- GSH + prostaglandin A2 <-> S-(PGA2)-glutathione in the cytosol. MAR01370 (EC 2.5.1.18), encoded by MGST1 or GSTO2 or GSTP1 or MGST2 or GSTT2 or GSTZ1 or GSTT2B or GSTM1 or GSTM5 or GSTM3 or MGST3 or PTGES or GSTO1 or HPGDS or GSTM4 or GSTA4 or GSTA3 or GSTA5 or GSTK1 or GSTM2 or GSTA1 or GSTA2. PMID 9755286.
- 15-deoxy-delta-12,14-PGJ2 + H2O <-> delta-12-prostaglandin J2 in the cytosol. MAR01374, no gene assigned.
- delta-12-prostaglandin J2 <-> prostaglandin J2 in the cytosol. MAR01373, no gene assigned.
- H2O + prostaglandin J2 -> prostaglandin D2 in the cytosol. MAR01332, no gene assigned. PMID 9755286, 10200320, 10200320, 11786541, 8521498, 8521498, 11786541. Closed in the default model.
- GSH + prostaglandin J2 <-> S-(PGJ2)-glutathione in the cytosol. MAR01367 (EC 1.1.1.188, 2.5.1.18), encoded by MGST1 or GSTO2 or GSTP1 or MGST2 or GSTT2 or GSTZ1 or GSTT2B or GSTM1 or GSTM5 or GSTM3 or MGST3 or PTGES or GSTO1 or HPGDS or GSTM4 or GSTA4 or GSTA3 or GSTA5 or AKR1C3 or GSTK1 or GSTM2 or GSTA1 or GSTA2. PMID 9755286, 9755286.
- 15-deoxy-prostaglandin J2 + H2O <-> prostaglandin J2 in the cytosol. MAR01375, no gene assigned. PMID 10200320, 8521498, 11786541.
- delta-12-prostaglandin J2 + GSH <-> S-(9-deoxy-delta9,12-PGD2)-glutathione in the cytosol. MAR01379 (EC 2.5.1.18), encoded by MGST1 or GSTO2 or GSTP1 or MGST2 or GSTT2 or GSTZ1 or GSTT2B or GSTM1 or GSTM5 or GSTM3 or MGST3 or PTGES or GSTO1 or HPGDS or GSTM4 or GSTA4 or GSTA3 or GSTA5 or GSTK1 or GSTM2 or GSTA1 or GSTA2. PMID 9755286.
- H+ + NADPH + S-(9-deoxy-delta9,12-PGD2)-glutathione <-> NADP+ + S-(11-OH-9-deoxy-delta9,12-PGD2)-glutathione in the cytosol. MAR01382 (EC 1.1.1.188), encoded by AKR1C3. PMID 9755286.
- 15-deoxy-prostaglandin J2 + H2O -> delta-12-prostaglandin J2 in the cytosol. MAR01376, no gene assigned. PMID 11786541, 8521498, 11786541, 8521498. Closed in the default model.
- 9-deoxy-delta12-PGD2 + GSH <-> S-(9-deoxy-delta12-PGD2)-glutathione in the cytosol. MAR01384 (EC 2.5.1.18), encoded by MGST1 or GSTO2 or GSTP1 or MGST2 or GSTT2 or GSTZ1 or GSTT2B or GSTM1 or GSTM5 or GSTM3 or MGST3 or PTGES or GSTO1 or HPGDS or GSTM4 or GSTA4 or GSTA3 or GSTA5 or GSTK1 or GSTM2 or GSTA1 or GSTA2. PMID 9755286.
- H+ + NADPH + S-(9-deoxy-delta12-PGD2)-glutathione <-> NADP+ + S-(11-hydroxy-9-deoxy-delta12-PGD2)-glutathione in the cytosol. MAR01387 (EC 1.1.1.188), encoded by AKR1C3. PMID 9755286.
- dihomo-gamma-linolenate + O2 -> 15-HpETrE in the cytosol. MAR01388 (EC 1.13.11.33), encoded by ALOX15 or ALOX15B. Closed in the default model.
- 15(S)-HETrE + H2O -> 15-HpETrE + 2 H+ in the cytosol. MAR01389, no gene assigned. PMID 10617998, 1329675. Closed in the default model.
- dihomo-gamma-linolenate + 2 O2 -> prostaglandin G1 in the cytosol. MAR01390 (EC 1.14.99.1), encoded by PTGS2 or PTGS1. PMID 9115911, 9732298. Closed in the default model.
- dihomo-gamma-linolenate + 2 O2 -> prostaglandin G1 in the endoplasmic reticulum. MAR01391 (EC 1.14.99.1), encoded by PTGS2 or PTGS1. PMID 9115911, 9732298.
- 2 H+ + prostaglandin G1 <-> H2O + prostaglandin H1 in the endoplasmic reticulum. MAR01393 (EC 1.14.99.1), encoded by PTGS2 or PTGS1.
- H2O + prostaglandin A1 -> prostaglandin E1 in the cytosol. MAR01395 (EC 4.2.1.-), encoded by RPP14 or SCARF2. PMID 234423. Closed in the default model.
- prostaglandin E1 -> prostaglandin H1 in the cytosol. MAR01394 (EC 5.3.99.3), encoded by PTGES3 or PTGES2 or PTGES. PMID 9732298, 9115911. Closed in the default model.
- GSH + prostaglandin A1 <-> S-(PGA1)-glutathione in the cytosol. MAR01398 (EC 2.5.1.18), encoded by MGST1 or GSTO2 or GSTP1 or MGST2 or GSTT2 or GSTZ1 or GSTT2B or GSTM1 or GSTM5 or GSTM3 or MGST3 or PTGES or GSTO1 or HPGDS or GSTM4 or GSTA4 or GSTA3 or GSTA5 or GSTK1 or GSTM2 or GSTA1 or GSTA2. PMID 9755286.
- prostaglandin A1 -> prostaglandin C1 in the cytosol. MAR01401 (EC 5.3.3.9), no gene assigned. PMID 234423. Closed in the default model.
- prostaglandin B1 -> prostaglandin C1 in the cytosol. MAR01402 (EC 5.3.3.9), no gene assigned. PMID 234423. Closed in the default model.

Genes: PTGS2, PTGS1, PTGIS, PTGES3, PTGES2, PTGES, TBXAS1, RPP14, SCARF2, AKR1C3, DHRS4, CBR1, CBR3, PTGDS, HPGDS, HPGD, FAAH, MGST1, GSTO2, GSTP1, MGST2, GSTT2, GSTZ1, GSTT2B, GSTM1, GSTM5, GSTM3, MGST3, GSTO1, GSTM4, GSTA4, GSTA3, GSTA5, GSTK1, GSTM2, GSTA1, GSTA2, ALOX15, ALOX15B